Skeletal Muscle ['T3(81427)'] (ACabbia/tissueModels-distance): Reactions with no subsystem (part 2 of 2)
Organism: an organism or community that the file does not name
244 reactions and 177 genes.

120. trans-Hex-2-enoyl-CoA reductase Fatty acid elongation in mitochondria EC:1.3.1.38
   trans-hex-2-enoyl-CoA + NADPH(4-) => 3 H+ + hexanoyl-CoA(4-) + NADP(3-)  (mitochondrion)
   Genes: HGNC:18281 or HGNC:19691

121. RE1711
   5-hydroxytryptophol + NADP(3-) <=> (5-hydroxyindol-3-yl)acetaldehyde + H+ + NADPH(4-)  (mitochondrion)
   Genes: HGNC:16354

122. RE3391
   8(R)-hydroxy-hexadeca-2E,4E,6E,10Z-tetraenoate + H+ + NADPH(4-) <=> 8(R)-hydroxy-hexadeca-2E,6E,10Z-trienoate + NADP(3-)  (mitochondrion)
   Genes: HGNC:2753

123. RE3386
   8(R)-hydroxy-hexadeca-2E,6E,10Z-trienoate + H2O <=> 3(S),8(R)-dihydroxy-6E,10Z-hexadecadienoate  (mitochondrion)
   Genes: HGNC:3151 or HGNC:3247 or HGNC:4801 or HGNC:4803

124. RE3392
   6(R)-hydroxy-tetradeca-2E,4E,8Z-trienoate + H+ + NADPH(4-) <=> 6(R)-hydroxy-tetradeca-2E,8Z-dienoate + NADP(3-)  (mitochondrion)
   Genes: HGNC:2753

125. RE3390
   6(R)-hydroxy-tetradeca-2E,8Z-dienoate + H2O <=> 3(S),6(R)-dihydroxy-tetradec-8Z-enoate  (mitochondrion)
   Genes: HGNC:3151 or HGNC:3247 or HGNC:4801 or HGNC:4803

126. RE3403
   8(S)-hydroxy-hexadeca-2E,4E,6E,10Z-tetraenoate + H+ + NADPH(4-) <=> 8(S)-hydroxy-hexadeca-2E,6E,10Z-trienoate + NADP(3-)  (mitochondrion)
   Genes: HGNC:2753

127. RE3398
   8(S)-hydroxy-hexadeca-2E,6E,10Z-trienoate + H2O <=> 3(S),8(S)-dihydroxy-6E,10Z-hexadecadienoate  (mitochondrion)
   Genes: HGNC:3151 or HGNC:3247 or HGNC:4801 or HGNC:4803

128. RE3404
   6(S)-hydroxy-tetradeca-2E,4E,8Z-trienoate + H+ + NADPH(4-) <=> 6(S)-hydroxy-tetradeca-2E,8Z-dienoate + NADP(3-)  (mitochondrion)
   Genes: HGNC:2753

129. RE3401
   6(S)-hydroxy-tetradeca-2E,8Z-dienoate + H2O <=> 3(S),6(S)-dihydroxy-tetradec-8Z-enoate  (mitochondrion)
   Genes: HGNC:3151 or HGNC:3247 or HGNC:4801 or HGNC:4803

130. formate-tetrahydrofolate ligase, mitochondrial
   ATP(4-) + formate + (6S)-5,6,7,8-tetrahydrofolate(2-) => 10-formyltetrahydrofolate(2-) + ADP(3-) + phosphate  (mitochondrion)
   Genes: HGNC:21055 or HGNC:7432

131. Acetate:CoA ligase (AMP-forming) Pyruvate metabolism EC:6.2.1.1
   acetate + ATP(4-) + H+ => 5'-acetylphosphoadenosine + diphosphate(3-)  (cytoplasm)
   Genes: HGNC:15814 or HGNC:16091

132. citrate hydro-lyase Citrate cycle (TCA cycle) / Glyoxylate and dicarboxylate metabolism EC:4.2.1.4
   citrate(3-) <=> cis-aconitate(3-) + H2O  (mitochondrion)
   Genes: HGNC:117 or HGNC:118

133. isocitrate hydro-lyase Citrate cycle (TCA cycle) / Glyoxylate and dicarboxylate metabolism EC:4.2.1.3
   isocitrate(3-) <=> cis-aconitate(3-) + H2O  (mitochondrion)
   Genes: HGNC:117 or HGNC:118

134. Propanoate:CoA ligase (AMP-forming) Propanoate metabolism EC:6.2.1.1 EC:6.2.1.17
   ATP(4-) + 2 H+ + propionate => Propinol adenylate + diphosphate(3-)  (cytoplasm)
   Genes: HGNC:15814 or HGNC:16091 or HGNC:24723

135. Propanoate:CoA ligase (AMP-forming) Propanoate metabolism EC:6.2.1.1 EC:6.2.1.17
   ATP(4-) + 2 H+ + propionate => Propinol adenylate + diphosphate(3-)  (mitochondrion)
   Genes: HGNC:15814 or HGNC:16091 or HGNC:24723

136. Lactose 6-phosphate galactohydrolase Galactose metabolism EC:3.2.1.23
   Lactose-6P + H2O <=> lactose + phosphate  (extracellular space)
   Genes: HGNC:4298

137. L-Phenylalanine,tetrahydrobiopterin:oxygen oxidoreductase (4-hydroxylating) Phenylalanine, tyrosine and tryptophan biosynthesis EC:1.14.16.1
   dioxygen + L-phenylalanine + 5,6,7,8-tetrahydrobiopterin <=> 6,7-dihydrobiopterin + H2O + L-tyrosine  (cytoplasm)
   Genes: HGNC:8582

138. ATP:Sedoheptulose 7-phosphate 1-phosphotransferase EC:2.7.1.11
   ATP(4-) + sedoheptulose 7-phosphate(2-) <=> sedoheptulose 1,7-bisphosphate(4-) + ADP(3-) + H+  (cytoplasm)
   Genes: HGNC:8876 or HGNC:8877 or HGNC:8878

139. Sedoheptulose 1,7-bisphosphate D-glyceraldehyde-3-phosphate-lyase Carbon fixation EC:4.1.2.13
   sedoheptulose 1,7-bisphosphate(4-) <=> glycerone phosphate(2-) + D-erythrose 4-phosphate(2-)  (cytoplasm)
   Genes: HGNC:414 or HGNC:417 or HGNC:418

140. 2-(Formamido)-N1-(5-phosphoribosyl)acetamidine cyclo-ligase (ADP-forming) Purine metabolism EC:6.3.3.1
   ATP(4-) + 2-formamido-N(1)-(5-O-phosphonato-D-ribosyl)acetamidine <=> ADP(3-) + 5-amino-1-(5-phosphonato-D-ribosyl)imidazol-3-ium + 2 H+ + phosphate  (cytoplasm)
   Genes: HGNC:4163

141. phosphoribosylaminoimidazole carboxylase / phosphoribosylaminoimidazolesuccinocarboxamide synthase
   5-amino-1-(5-phosphonato-D-ribosyl)imidazol-3-ium + L-aspartate(1-) + ATP(4-) + CO2 <=> SAICAR(4-) + ADP(3-) + 2 H+ + phosphate  (cytoplasm)
   Genes: HGNC:8587

142. adenylosuccinate lyase
   SAICAR(4-) => 5-amino-1-(5-phospho-D-ribosyl)imidazole-4-carboxamide(2-) + fumarate(2-)  (cytoplasm)
   Genes: HGNC:291

143. Isocitrate:NADP+ oxidoreductase (decarboxylating) Citrate cycle (TCA cycle) EC:1.1.1.42
   isocitrate(3-) + NADP(3-) => oxalatosuccinate(3-) + H+ + NADPH(4-)  (peroxisome)
   Genes: HGNC:5382

144. Oxalosuccinate:NADP+ oxidoreductase (decarboxylating) Citrate cycle (TCA cycle) EC:1.1.1.42
   oxalatosuccinate(3-) + H+ => 2-oxoglutarate(2-) + CO2  (peroxisome)
   Genes: HGNC:5382

145. 2-Oxoadipate:lipoamde 2-oxidoreductase(decarboxylating and acceptor-succinylating) Lysine degradation EC:1.2.4.2
   2-oxoadipate(2-) + H+ + lipoamide => S(8)-glutaryldihydrolipoamide + CO2  (mitochondrion)
   Genes: HGNC:8124

146. L-Histidine:4-aminobutanoate ligase (AMP-forming) Urea cycle and metabolism of amino groups EC:6.3.2.11
   gamma-aminobutyric acid + ATP(4-) + L-histidine => Homocarnosine + AMP(2-) + H+ + diphosphate(3-)  (cytoplasm)
   Genes: HGNC:29268

147. 2-Deoxyadenosine 5-diphosphate:oxidized-thioredoxin 2-oxidoreductase Purine metabolism EC:1.17.4.1
   dGTP + H2O + thioredoxin disulfide <=> GTP(4-) + thioredoxin  (cytoplasm)
   Genes: HGNC:10451 and HGNC:10452 and HGNC:17296

148. 2-Deoxyadenosine 5-diphosphate:oxidized-thioredoxin 2-oxidoreductase Purine metabolism EC:1.17.4.1
   dUTP + H2O + thioredoxin disulfide <=> thioredoxin + UTP(4-)  (cytoplasm)
   Genes: HGNC:10451 and HGNC:10452 and HGNC:17296

149. dUTP:cytidine 5-phosphotransferase Pyrimidine metabolism EC:2.7.1.48
   cytidine + dUTP <=> CMP(2-) + dUDP(3-) + H+  (cytoplasm)

150. dUTP:uridine 5-phosphotransferase Pyrimidine metabolism EC:2.7.1.48
   dUTP + uridine <=> dUDP(3-) + H+ + UMP(2-)  (cytoplasm)
   Genes: HGNC:12562 or HGNC:14859 or HGNC:15938

151. Sphinganine-1-phosphate pamlmitaldehyde-lyase Sphingolipid metabolism EC:4.1.2.27
   O-phosphonatoethanaminium(1-) + hexadecanal => sphinganine 1-phosphate(1-)  (cytoplasm)
   Genes: HGNC:10817

152. Cysteamine:oxygen oxidoreductase Taurine and hypotaurine metabolism EC:1.13.11.19
   cysteaminium + dioxygen <=> H+ + hypotaurine  (cytoplasm)
   Genes: HGNC:23506

153. Phenylacetaldehyde:NAD+ oxidoreductase Phenylalanine metabolism / Styrene degradation EC:1.2.1.5 EC:1.2.1.39
   H2O + NAD(1-) + phenylacetaldehyde => 2 H+ + NADH(2-) + phenylacetate  (mitochondrion)
   Genes: HGNC:405 or HGNC:409 or HGNC:410 or HGNC:411

154. ATP:pantetheine-4-phosphate adenylyltransferase Pantothenate and CoA biosynthesis EC:2.7.7.3
   ATP(4-) + H+ + pantetheine 4'-phosphate(2-) => 3'-dephospho-CoA(2-) + diphosphate(3-)  (mitochondrion)
   Genes: HGNC:29932

155. ATP:dephospho-CoA 3-phosphotransferase Pantothenate and CoA biosynthesis EC:2.7.1.24
   ATP(4-) + 3'-dephospho-CoA(2-) => ADP(3-) + coenzyme A(4-) + H+  (mitochondrion)
   Genes: HGNC:29932

156. Galactosylglycerol galactohydrolase Galactose metabolism EC:3.2.1.22 EC:3.2.1.23
   3-O-beta-D-galactosyl-sn-glycerol + H2O <=> D-galactose + glycerol  (extracellular space)
   Genes: HGNC:4296

157. D-Galactosyl-N-acetyl-D-galactosaminyl-(N-acetylneuraminyl)-D- galactosyl-D-glucosylceramide galactohydrolase EC:3.2.1.23
   GM1-pool + H2O <=> GM2-pool + D-galactose  (extracellular space)
   Genes: HGNC:4298

158. (S)-Methylmalonate semialdehyde:oxygen oxidoreductase Valine, leucine and isoleucine degradation EC:1.2.3.1
   2-methyl-3-oxopropanoate + H2O + dioxygen => methylmalonic acid + hydrogen peroxide + H+  (cytoplasm)
   Genes: HGNC:553

159. (S)-3-Hydroxydodecanoyl-CoA hydro-lyase Fatty acid elongation in mitochondria / Fatty acid metabolism EC:4.2.1.17
   (S)-3-hydroxylauroyl-CoA(4-) <=> trans-dodec-2-enoyl-CoA(4-) + H2O  (mitochondrion)
   Genes: (HGNC:4801 and HGNC:4803) or HGNC:3151

160. (S)-3-Hydroxyhexadecanoyl-CoA hydro-lyase Fatty acid elongation in mitochondria / Fatty acid metabolism EC:4.2.1.17
   H2O + (E)-hexadec-2-enoyl-CoA(4-) => (S)-3-hydroxypalmitoyl-CoA(4-)  (mitochondrion)
   Genes: HGNC:3151 and HGNC:3247 and HGNC:4801

161. (S)-3-Hydroxyhexadecanoyl-CoA hydro-lyase Fatty acid elongation in mitochondria / Fatty acid metabolism EC:4.2.1.17
   H2O + (E)-hexadec-2-enoyl-CoA(4-) => (S)-3-hydroxypalmitoyl-CoA(4-)  (peroxisome)
   Genes: HGNC:3151 and HGNC:3247 and HGNC:4801

162. (S)-3-Hydroxytetradecanoyl-CoA:NAD+ oxidoreductase Fatty acid elongation in mitochondria / Fatty acid metabolism EC:1.1.1.35 EC:1.1.1.211
   (S)-3-hydroxytetradecanoyl-CoA(4-) + NAD(1-) => 3-oxotetradecanoyl-CoA + H+ + NADH(2-)  (mitochondrion)
   Genes: HGNC:4799 or (HGNC:4801 and HGNC:4803)

163. (S)-3-Hydroxytetradecanoyl-CoA:NAD+ oxidoreductase Fatty acid elongation in mitochondria / Fatty acid metabolism EC:1.1.1.35 EC:1.1.1.211
   (S)-3-hydroxytetradecanoyl-CoA(4-) + NAD(1-) => 3-oxotetradecanoyl-CoA + H+ + NADH(2-)  (peroxisome)
   Genes: HGNC:3247 or HGNC:5213

164. RE2908
   (S)-3-hydroxypalmitoleoyl-CoA + NAD(1-) <=> 3-oxopalmitoleoyl-CoA + H+ + NADH(2-)  (peroxisome)
   Genes: HGNC:3247 or HGNC:5213

165. RE2916
   3-oxopalmitoleoyl-CoA + coenzyme A(4-) <=> cis-myrist-7-enoyl-CoA + acetyl-CoA(4-)  (peroxisome)
   Genes: HGNC:82

166. RE2914
   cis-myrist-7-enoyl-CoA + FAD <=> trans,cis-myristo-2,7-dienoyl-CoA + FADH2(2-)  (peroxisome)
   Genes: HGNC:119 or HGNC:121

167. RE2913
   palmitoleoyl-CoA(4-) + FAD <=> trans,cis-hexadeca-2,9-dienoyl-CoA + FADH2(2-)  (peroxisome)
   Genes: HGNC:119 or HGNC:121

168. RE2915
   trans,cis-dodeca-2,5-dienoyl-CoA + FADH2(2-) <=> cis-laur-5-enoyl-CoA + FAD  (peroxisome)
   Genes: HGNC:119 or HGNC:121

169. RE2917
   3-oxomyrist-7-enoyl-CoA + coenzyme A(4-) <=> cis-laur-5-enoyl-CoA + acetyl-CoA(4-)  (peroxisome)
   Genes: HGNC:82

170. RE3097
   3-oxo-(4R,8R,12R)-trimethyl-tridecanoyl-CoA + coenzyme A(4-) <=> (2R,6R,10R)-trimethyl-hendecanoyl-CoA + acetyl-CoA(4-)  (peroxisome)
   Genes: HGNC:82

171. RE3139
   3-oxo-all-cis-6,9,12,15,18,21-tetracosahexaenoyl-CoA + coenzyme A(4-) <=> acetyl-CoA(4-) + docosahexaenoyl-CoA(4-)  (peroxisome)
   Genes: HGNC:82

172. RE2909
   cis-(3S)-hydroxytetradec-7-enoyl-CoA + NAD(1-) <=> 3-oxomyrist-7-enoyl-CoA + H+ + NADH(2-)  (peroxisome)
   Genes: HGNC:3247 or HGNC:5213

173. RE2910
   3(S)-3-hydroxydodecen-(5Z)-oyl-CoA + NAD(1-) <=> 3-oxolaur-cis-5-enoyl-CoA + H+ + NADH(2-)  (peroxisome)
   Genes: HGNC:3247 or HGNC:5213

174. RE3088
   3(R)-hydroxy-(4R,8R,12R)-trimethyl-tridecanoyl-CoA + NAD(1-) <=> 3-oxo-(4R,8R,12R)-trimethyl-tridecanoyl-CoA + H+ + NADH(2-)  (peroxisome)
   Genes: HGNC:3247 or HGNC:5213

175. RE3093
   3(R)-hydroxy-(2S,6R,10)-trimethyl-hendecanoyl-CoA + NAD(1-) <=> 3-oxo-(2S,6R,10R)-trimethyl-hendecanoyl-CoA + H+ + NADH(2-)  (peroxisome)
   Genes: HGNC:3247 or HGNC:5213

176. RE3090
   3-oxo-(2S,6R,10R)-trimethyl-hendecanoyl-CoA + coenzyme A(4-) <=> 4(R),8-dimethyl-nonanoyl-CoA + propionyl-CoA(4-)  (peroxisome)
   Genes: HGNC:82

177. RE3141
   (3S)-hydroxy-tetracosa-6,9,12,15,18,21-all-cis-hexaenoyl-CoA + NAD(1-) <=> 3-oxo-all-cis-6,9,12,15,18,21-tetracosahexaenoyl-CoA + H+ + NADH(2-)  (peroxisome)
   Genes: HGNC:3247 or HGNC:5213

178. RE3250
   24(R),25(R)-varanoyl-CoA + NAD(1-) <=> 3alpha,7alpha,12alpha-trihydroxy-24-oxo-5beta-cholestan-26-oyl-CoA(4-) + H+ + NADH(2-)  (peroxisome)
   Genes: HGNC:3247 or HGNC:5213

179. (S)-Hydroxydecanoyl-CoA hydro-lyase Fatty acid elongation in mitochondria / Fatty acid metabolism EC:4.2.1.17
   (S)-3-hydroxydecanoyl-CoA(4-) <=> trans-dec-2-enoyl-CoA(4-) + H2O  (mitochondrion)
   Genes: HGNC:3151 and HGNC:3247 and HGNC:4801

180. 3-Ketolactose galactohydrolase Galactose metabolism EC:3.2.1.23
   3-Ketolactose + H2O <=> 3-keto-beta-D-galactose + D-glucopyranose  (extracellular space)
   Genes: HGNC:4298

181. Uroporphyrinogen I carboxy-lyase Porphyrin and chlorophyll metabolism EC:4.1.1.37
   uroporphyrinogen I(8-) + 4 H+ <=> coproporphyrinogen I(4-) + 4 CO2  (extracellular space)
   Genes: HGNC:12591

182. 3-Hydroxy-2-methylpropanoyl-CoA hydrolase EC:3.1.2.4
   3-hydroxy-2-methylpropanoyl-CoA(4-) + H2O => 3-hydroxy-2-isobutyrate + coenzyme A(4-) + H+  (mitochondrion)
   Genes: HGNC:4908

183. Spontaneous reaction
   hydroxidodioxidosulfidosulfate(1-) + H2O => hydrosulfide + 2 H+ + sulfate  (cytoplasm)

184. RE1135
   H2O + pregnenolone sulfate <=> H+ + pregnenolone + sulfate  (cytoplasm)
   Genes: HGNC:11425

185. Citrate oxaloacetate-lyase ((pro-3S)-CH2COO- -->acetate) Citrate cycle (TCA cycle) EC:4.1.3.6
   citrate(3-) => acetate + oxaloacetate(2-)  (mitochondrion)

186. 3-oxoacyl-ACP synthase, mitochondrial  Polyunsaturated fatty acid biosynthesis EC:2.3.1.85
   carboxyacetyl-[acyl-carrier protein] + palmitoyl-[acyl-carrier protein] <=> acyl-carrier protein + 3-Oxostearoyl-ACP + CO2  (cytoplasm)
   Genes: HGNC:26063

187. amylo-1,6-glucosidase, 4-alpha-glucanotransferase  EC:2.4.1.25
   phosphorylase-limit dextrin (glycogenin-1,6{4[1,4-Glc], 4[1,4-Glc]}) => Glycogenin-G7G1  (cytoplasm)
   Genes: HGNC:321

188. amylo-1,6-glucosidase, 4-alpha-glucanotransferase  EC:3.2.1.33
   Glycogenin-G7G1 + H2O => D-glucopyranose + glycogen, structure 3 (glycogenin-7[1,4-Glc])  (cytoplasm)
   Genes: HGNC:321

189. Carbonic acid hydro-lyase Nitrogen metabolism EC:4.2.1.1
   H+ + hydrogencarbonate <=> CO2 + H2O  (extracellular space)
   Genes: HGNC:1368 or HGNC:1371 or HGNC:1372 or HGNC:1373 or HGNC:1375 or HGNC:1380 or HGNC:1381 or HGNC:1382 or HGNC:1383 or HGNC:14914

190. EC:1.3.3.6
   lauroyl-CoA(4-) + dioxygen => trans-dodec-2-enoyl-CoA(4-) + hydrogen peroxide  (peroxisome)
   Genes: HGNC:119 or HGNC:121

191. (S)-3-Hydroxydodecanoyl-CoA hydro-lyase Fatty acid elongation in mitochondria / Fatty acid metabolism EC:4.2.1.17
   trans-dodec-2-enoyl-CoA(4-) + H2O => (S)-3-hydroxylauroyl-CoA(4-)  (peroxisome)
   Genes: HGNC:3151 and HGNC:3247 and HGNC:4801

192. (S)-3-Hydroxydodecanoyl-CoA:NAD+ oxidoreductase Fatty acid elongation in mitochondria / Fatty acid metabolism EC:1.1.1.211 EC:1.1.1.35
   (S)-3-hydroxylauroyl-CoA(4-) + NAD(1-) => 3-oxolauroyl-CoA + H+ + NADH(2-)  (peroxisome)
   Genes: HGNC:3247 or HGNC:5213

193. EC:1.3.3.6
   decanoyl-CoA(4-) + dioxygen => trans-dec-2-enoyl-CoA(4-) + hydrogen peroxide  (peroxisome)
   Genes: HGNC:119 or HGNC:121

194. (S)-Hydroxydecanoyl-CoA hydro-lyase Fatty acid elongation in mitochondria / Fatty acid metabolism EC:4.2.1.17
   trans-dec-2-enoyl-CoA(4-) + H2O => (S)-3-hydroxydecanoyl-CoA(4-)  (peroxisome)
   Genes: HGNC:3151 and HGNC:3247 and HGNC:4801

195. (S)-Hydroxydecanoyl-CoA:NAD+ oxidoreductase Fatty acid elongation in mitochondria / Fatty acid metabolism EC:1.1.1.211 EC:1.1.1.35
   (S)-3-hydroxydecanoyl-CoA(4-) + NAD(1-) => 3-oxodecanoyl-CoA + H+ + NADH(2-)  (peroxisome)
   Genes: HGNC:3247 and HGNC:4799 and HGNC:4801

196. EC:1.3.3.6
   butyryl-CoA(4-) + coenzyme Q10 => crotonoyl-CoA(4-) + ubiquinol-10  (mitochondrion)
   Genes: HGNC:119 or HGNC:121

197. RE1514
   ATP(4-) + coenzyme A(4-) + linoleate <=> AMP(2-) + linoleoyl-CoA + diphosphate(3-)  (peroxisome)
   Genes: HGNC:10996 or HGNC:16496 or HGNC:16526 or HGNC:3569 or HGNC:3570 or HGNC:3571

198. RE2912
   ATP(4-) + coenzyme A(4-) + palmitoleate <=> palmitoleoyl-CoA(4-) + AMP(2-) + diphosphate(3-)  (peroxisome)
   Genes: HGNC:10996 or HGNC:16496 or HGNC:16526 or HGNC:3569 or HGNC:3570 or HGNC:3571

199. RE1691
   hydrogen cyanide + thiosulfate(2-) <=> H+ + hydrogensulfite + thiocyanate  (mitochondrion)
   Genes: HGNC:12388

200. RE1860, EC 3.1.4.16
   2',3'-cyclic UMP(1-) + H2O <=> 3'-UMP(2-) + H+  (extracellular space)
   Genes: HGNC:2158

201. RE2272
   neuromedin B + H2O <=> neuromedin B (1-3) + neuromedin B (4-10)  (lysosome)
   Genes: HGNC:2073

202. RE2514
   hypochlorous acid + H+ + nitrite <=> nitryl chloride + H2O  (cytoplasm)
   Genes: HGNC:12015 or HGNC:16753

203. RE2514
   hypochlorous acid + H+ + nitrite <=> nitryl chloride + H2O  (lysosome)
   Genes: HGNC:16753 or HGNC:7218

204. RE2541
   gama-CEHC-glucuronide + H2O <=> gama-carboxyethyl-hydroxychroman + D-glucuronate + H+  (lysosome)
   Genes: HGNC:4696

205. RE3381
   alpha-CEHC-glucuronide + H2O <=> 3-carboxy-alpha-chromanol + D-glucuronate + H+  (lysosome)
   Genes: HGNC:4696

206. RE2921
   trans,cis-dodeca-2,5-dienoyl-CoA + H2O <=> 3(S)-3-hydroxydodecen-(5Z)-oyl-CoA  (mitochondrion)
   Genes: HGNC:3151 or HGNC:3247 or HGNC:4801 or HGNC:4803

207. RE2995
   2-trans-cis,cis,cis,cis-4,8,11,14-eicosapentaenoyl-CoA <=> trans-3-cis-5,8,11,14-eicosapentaenoyl-CoA  (mitochondrion)
   Genes: HGNC:14601 or HGNC:2703 or HGNC:3149 or HGNC:3247

208. RE2995
   2-trans-cis,cis,cis,cis-4,8,11,14-eicosapentaenoyl-CoA <=> trans-3-cis-5,8,11,14-eicosapentaenoyl-CoA  (peroxisome)
   Genes: HGNC:14601 or HGNC:3149 or HGNC:3247

209. RE3072
   2-hydroxyphytanoyl-CoA <=> formyl-CoA(4-) + 4 H+ + Pristanal c  (peroxisome)
   Genes: HGNC:17856

210. RE3136
   5alpha-cholest-8-en-3beta-ol <=> 5alpha-cholest-7-en-3beta-ol  (cytoplasm)
   Genes: HGNC:3133

211. RE3145
   dioxygen + (6Z,9Z,12Z,15Z,18Z,21Z)-tetracosahexaenoyl-CoA(4-) => trans-2-all-cis-6,9,12,15,18,21-tetracosaheptaenoyl-CoA + hydrogen peroxide  (peroxisome)
   Genes: HGNC:119 or HGNC:120 or HGNC:121

212. RE3140
   trans-2-all-cis-6,9,12,15,18,21-tetracosaheptaenoyl-CoA + H2O <=> (3S)-hydroxy-tetracosa-6,9,12,15,18,21-all-cis-hexaenoyl-CoA  (peroxisome)
   Genes: HGNC:3247

213. RE3248
   3alpha,7alpha,12alpha-trihydroxy-5beta-cholest-24-en-26-oyl-CoA + H2O <=> 24(R),25(R)-varanoyl-CoA  (mitochondrion)
   Genes: HGNC:3151 or HGNC:3247 or HGNC:4801 or HGNC:4803

214. RE3248
   3alpha,7alpha,12alpha-trihydroxy-5beta-cholest-24-en-26-oyl-CoA + H2O <=> 24(R),25(R)-varanoyl-CoA  (peroxisome)
   Genes: HGNC:3247

215. RE3269
   H2O + 1-phosphatidyl-1D-myo-inositol 3,5-bisphosphate(5-) <=> 1-phosphatidyl-1D-myo-inositol 5-phosphate(3-) + phosphate  (cytoplasm)
   Genes: HGNC:7450 or HGNC:7451

216. RE3272
   H2O + 1-phosphatidyl-1D-myo-inositol 4-phosphate(3-) <=> 1-phosphatidyl-1D-myo-inositol(1-) + phosphate  (nucleus)

217. RE3582
   CoA-18-COOH-15E-dinor-LTE4 <=> 16E-18-oxo-18-CoA-dinor-LTE4  (peroxisome)
   Genes: HGNC:14601 or HGNC:3247

218. RE3587
   prostaglandin H1 <=> prostaglandin E1(1-)  (nucleus)
   Genes: HGNC:16049

219. isomerization(C10:1)m
   trans-dec-3-enoyl-CoA(4-) => trans-dec-2-enoyl-CoA(4-)  (mitochondrion)
   Genes: HGNC:2703

220. fatty acid activation(C16br)x
   ATP(4-) + coenzyme A(4-) + phytanate => AMP(2-) + phytanoyl-CoA(4-) + diphosphate(3-)  (peroxisome)
   Genes: HGNC:10996

221. FMNALKPle
   FMN(3-) + H2O => phosphate + riboflavin  (extracellular space)
   Genes: HGNC:122 or HGNC:437

222. glucose-6-phosphate dehydrogenase, endoplasmic reticulum
   D-glucopyranose 6-phosphate(2-) + NAD(1-) <=> 6-O-phosphonato-D-glucono-1,5-lactone(2-) + H+ + NADH(2-)  (endoplasmic reticulum)
   Genes: HGNC:4795

223. glucose 6-phosphate dehydrogenase, endoplasmic reticulum
   D-glucopyranose 6-phosphate(2-) + NADP(3-) <=> 6-O-phosphonato-D-glucono-1,5-lactone(2-) + H+ + NADPH(4-)  (endoplasmic reticulum)
   Genes: HGNC:4057 or HGNC:4795

224. Lanosterol,NADPH:oxygen oxidoreductase (14-methyl cleaving) Biosynthesis of steroids EC:1.14.13.70
   2 H+ + lanosterol + 3 NADPH(4-) + 3 dioxygen <=> 4,4-dimethyl-5alpha-cholesta-8,14,24-trien-3beta-ol + formate + 4 H2O + 3 NADP(3-)  (endoplasmic reticulum)
   Genes: HGNC:2649

225. hydroxysteroid (17-beta) dehydrogenase 7  Biosynthesis of steroids EC:1.1.1.270
   3-dehydro-4-methylzymosterol + H+ + NADPH(4-) <=> 4alpha-methylzymosterol + NADP(3-)  (endoplasmic reticulum)
   Genes: HGNC:5215

226. RE3346
   2 H+ + NADH(2-) + 3alpha,7alpha,12alpha-trihydroxy-5beta-cholestan-26-oic acid <=> H2O + NAD(1-) + 3alpha,7alpha,12alpha-trihydroxy-5beta-cholestan-26-al  (endoplasmic reticulum)
   Genes: HGNC:403 or HGNC:405

227. S-Aminomethyldihydrolipoylprotein:(6S)-tetrahydrofolate aminomethyltransferase (ammonia-forming) One carbon pool by folate EC:2.1.2.10
   H2O + (6R)-5,10-methenyltetrahydrofolate => (6S)-5-formyltetrahydrofolate(2-) + H+  (mitochondrion)
   Genes: HGNC:473

228. 5-Formyltetrahydrofolate cyclo-ligase (ADP-forming) One carbon pool by folate EC:6.3.3.2
   (6S)-5-formyltetrahydrofolate(2-) + ATP(4-) => ADP(3-) + (6R)-5,10-methenyltetrahydrofolate + phosphate  (mitochondrion)
   Genes: HGNC:7437

229. EC:2.3.1.26
   cholesterol + palmitoyl-CoA(4-) => cholesteryl palmitate + coenzyme A(4-)  (endoplasmic reticulum)
   Genes: HGNC:11177 or HGNC:11178

230. EC:3.1.1.13
   cholesteryl palmitate + H2O => cholesterol + H+ + palmitate  (endoplasmic reticulum)
   Genes: HGNC:1848 or HGNC:6617

231. EC:2.3.1.26
   cholesterol + (E)-hexadec-2-enoyl-CoA(4-) => Cholesterol-ester-palmn + coenzyme A(4-)  (endoplasmic reticulum)
   Genes: HGNC:11177 or HGNC:11178

232. EC:3.1.1.13
   Cholesterol-ester-palmn + H2O => cholesterol + H+ + palmitoleate  (endoplasmic reticulum)
   Genes: HGNC:1848 or HGNC:6617

233. EC:2.3.1.26
   cholesterol + stearoyl-CoA(4-) => cholesteryl stearate + coenzyme A(4-)  (endoplasmic reticulum)
   Genes: HGNC:11177 or HGNC:11178

234. EC:3.1.1.13
   cholesteryl stearate + H2O => cholesterol + H+ + stearate  (endoplasmic reticulum)
   Genes: HGNC:1848 or HGNC:6617

235. EC:2.3.1.26
   cholesterol + oleoyl-CoA(4-) => cholesteryl oleate + coenzyme A(4-)  (endoplasmic reticulum)
   Genes: HGNC:11177 or HGNC:11178

236. EC:3.1.1.13
   cholesteryl oleate + H2O => cholesterol + H+ + oleate  (endoplasmic reticulum)
   Genes: HGNC:1848 or HGNC:6617

237. EC:2.3.1.26
   cholesterol + linoleoyl-CoA => cholesteryl linoleate + coenzyme A(4-)  (endoplasmic reticulum)
   Genes: HGNC:11177 or HGNC:11178

238. EC:3.1.1.13
   cholesteryl linoleate + H2O => cholesterol + H+ + linoleate  (endoplasmic reticulum)
   Genes: HGNC:1848 or HGNC:6617

239. EC:2.3.1.26
   cholesterol + gamma-linolenoyl-CoA(4-) => Cholesterol-ester-ala + coenzyme A(4-)  (endoplasmic reticulum)
   Genes: HGNC:11177 or HGNC:11178

240. EC:3.1.1.13
   Cholesterol-ester-ala + H2O => cholesterol + H+ + alpha-linolenate  (endoplasmic reticulum)
   Genes: HGNC:1848 or HGNC:6617

241. EC:2.3.1.26
   cholesterol + gamma-linolenoyl-CoA(4-) => Cholesterol-ester-gla + coenzyme A(4-)  (endoplasmic reticulum)
   Genes: HGNC:11177 or HGNC:11178

242. EC:3.1.1.13
   Cholesterol-ester-gla + H2O => cholesterol + H+ + gamma-linolenate  (endoplasmic reticulum)
   Genes: HGNC:1848 or HGNC:6617

243. EC:2.3.1.26
   arachidonoyl-CoA(4-) + cholesterol => Cholesterol-ester-arach + coenzyme A(4-)  (endoplasmic reticulum)
   Genes: HGNC:11177 or HGNC:11178

244. EC:3.1.1.13
   Cholesterol-ester-arach + H2O => arachidonate + cholesterol + H+  (endoplasmic reticulum)
   Genes: HGNC:1848 or HGNC:6617